Path2Models BMID000000142830: One carbon pool by folate
Organism: Rickettsia prowazekii str. Breinl
9 reactions and 5 genes.
The model assigns no subsystems; reactions are grouped by the KEGG pathway of their KEGG reaction, so a group may be only a fragment of its pathway. Arrows are two-way because the pipeline did not curate directions.

1. 5,10-methylenetetrahydrofolate,NADPH:dUMP C-methyltransferase (MNXR16754_i), EC 2.1.1.148
   H(+) + (6R)-5,10-methylenetetrahydrofolate + dUMP + NADPH <-> dTMP + NADP(+) + (6S)-5,6,7,8-tetrahydrofolate  (intracellular)
   Genes: H375_3130

2. 5,10-methylenetetrahydrofolate:NADP+ oxidoreductase (MNXR3642_i), EC 1.5.1.5
   (6R)-5,10-methylenetetrahydrofolate + NADP(+) <-> (6R)-5,10-methenyltetrahydrofolate + NADPH  (intracellular)
   Genes: H375_970

3. 5,10-Methenyltetrahydrofolate 5-hydrolase (decyclizing) (MNXR3641_i), EC 3.5.4.9, 6.3.4.3
   H2O + (6R)-5,10-methenyltetrahydrofolate <-> H(+) + 10-formyltetrahydrofolate(2-)  (intracellular)
   Genes: H375_970

4. 10-Formyltetrahydrofolate:L-methionyl-tRNA N-formyltransferase (MNXR55425_i), EC 2.1.2.9
   (6S)-5,6,7,8-tetrahydrofolate + N-formylmethionyl-tRNA(fMet) <-> 10-formyltetrahydrofolate(2-) + Met-tRNA(Met)  (intracellular)
   Genes: H375_4110

5. 5-Formyltetrahydrofolate cyclo-ligase (ADP-forming) (MNXR55443_i), EC 6.3.3.2
   H(+) + ATP + 5-Formyltetrahydrofolate <-> H(+) + (6R)-5,10-methenyltetrahydrofolate + ADP + phosphate  (intracellular)
   Genes: H375_1480

6. 5,10-methylenetetrahydrofolate:NAD+ oxidoreductase (MNXR3643_i), EC 1.5.1.15, 1.5.1.5
   (6R)-5,10-methylenetetrahydrofolate + NAD(+) <-> NADH(2-) + (6R)-5,10-methenyltetrahydrofolate  (intracellular)
   Genes: H375_970

7. 5,10-Methylenetetrahydrofolate:glycine hydroxymethyltransferase (MNXR2619_i), EC 2.1.2.1
   (6R)-5,10-methylenetetrahydrofolate + H2O + glycine <-> L-serine + (6S)-5,6,7,8-tetrahydrofolate  (intracellular)
   Genes: H375_7820

8. 5,10-Methylenetetrahydrofolate:D-alanine 2-hydroxymethyltransferase (MNXR14750_i), EC 2.1.2.7
   D-alanine zwitterion + (6R)-5,10-methylenetetrahydrofolate + H2O <-> 2-methylserine zwitterion + (6S)-5,6,7,8-tetrahydrofolate  (intracellular)
   Genes: H375_7820

9. S-aminomethyldihydrolipoylprotein:(6S)-tetrahydrofolate aminomethyltransferase (ammonia-forming) (MNXR55550_i), EC 2.1.2.10
   NH4(+) + dihydrolipoylprotein + (6R)-5,10-methylenetetrahydrofolate <-> (6S)-5,6,7,8-tetrahydrofolate + S(8)-aminomethyldihydrolipoylprotein  (intracellular)
   Genes: H375_7820